Alanine, aspartate and glutamate metabolism in Corynebacterium diphtheriae (strain HC02)
Subsystem of Path2Models BMID000000141571, a genome-scale metabolic model of Corynebacterium diphtheriae (strain HC02). It holds 29 reactions and 40 genes.
The model assigns no subsystems; reactions are grouped by the KEGG pathway of their KEGG reaction, so a group may be only a fragment of its pathway. Arrows are two-way because the pipeline did not curate directions.

1. 5-phosphoribosylamine:diphosphate phospho-alpha-D-ribosyltransferase (glutamate-amidating), EC 2.4.2.14
   H2O + L-glutamine zwitterion + 5-phosphoribosyl diphosphate ⇌ diphosphate(3-) + 5-phosphonato-D-ribosylaminium(1-) + L-glutamate  (intracellular)
   Genes: CDHC02_1821 or MetaCyc_GI5N_1876_MONOMER

2. hydrogen-carbonate:L-glutamine amido-ligase (ADP-forming, carbamate-phosphorylating), EC 6.3.5.5
   H2O + 2 ATP + L-glutamine zwitterion + bicarbonate ⇌ 2 H(+) + carbamoyl phosphate(2-) + 2 ADP + L-glutamate + phosphate  (intracellular)
   Genes: CDHC02_1237 or CDHC02_1238 or MetaCyc_GI5N_1269_MONOMER or MetaCyc_GI5N_1270_MONOMER

3. carbamoyl-phosphate:L-aspartate carbamoyltransferase, EC 2.1.3.2
   H(+) + N-carbamoyl-L-aspartate(2-) + phosphate ⇌ carbamoyl phosphate(2-) + L-aspartate(1-)  (intracellular)
   Genes: CDHC02_1240 or MetaCyc_GI5N_1272_MONOMER

4. IMP:L-aspartate ligase (GDP-forming), EC 6.3.4.4
   H(+) + IMP(2-) + L-aspartate(1-) + GTP ⇌ 2 H(+) + GDP(2-) + N(6)-(1,2-dicarboxylatoethyl)-AMP(4-) + phosphate  (intracellular)
   Genes: CDHC02_1964 or MetaCyc_GI5N_2020_MONOMER

5. N6-(1,2-dicarboxyethyl)AMP AMP-lyase (fumarate-forming), EC 4.3.2.2
   AMP + fumarate(2-) ⇌ N(6)-(1,2-dicarboxylatoethyl)-AMP(4-)  (intracellular)
   Genes: CDHC02_1831 or MetaCyc_GI5N_1886_MONOMER

6. L-aspartate:L-glutamine amido-ligase (AMP-forming), EC 6.3.5.4
   H2O + ATP + L-glutamine zwitterion + L-aspartate(1-) ⇌ H(+) + diphosphate(3-) + AMP + L-asparagine zwitterion + L-glutamate  (intracellular)
   Genes: CDHC02_1514 or CDHC02_1473 or MetaCyc_GI5N_1551_MONOMER

7. L-Asparagine amidohydrolase, EC 3.5.1.1, 3.5.1.38, 3.5.5.4
   NH4(+) + L-aspartate(1-) ⇌ L-asparagine zwitterion + H2O  (intracellular)
   Genes: CDHC02_1473 or CDHC02_1514 or MetaCyc_GI5N_1510_MONOMER

8. L-aspartate:ammonia ligase (AMP-forming), EC 6.3.1.1, 6.3.5.4
   H(+) + diphosphate(3-) + AMP + L-asparagine zwitterion ⇌ NH4(+) + ATP + L-aspartate(1-)  (intracellular)
   Genes: CDHC02_1473 or CDHC02_1514 or MetaCyc_GI5N_1551_MONOMER

9. L-Aspartic acid:oxygen oxidoreductase (deaminating), EC 1.4.3.15, 1.4.3.16, 1.4.3.2
   H2O + dioxygen + L-aspartate(1-) ⇌ NH4(+) + hydrogen peroxide + oxaloacetate  (intracellular)
   Genes: CDHC02_2118

10. L-Aspartate ammonia-lyase, EC 3.5.1.38, 4.3.1.1
   NH4(+) + fumarate(2-) ⇌ L-aspartate(1-)  (intracellular)
   Genes: CDHC02_1162 or MetaCyc_GI5N_1193_MONOMER

11. L-Citrulline:L-aspartate ligase (AMP-forming), EC 6.3.4.5
   H(+) + diphosphate(3-) + AMP + (N(omega)-L-arginino)succinate(1-) ⇌ L-citrulline zwitterion + ATP + L-aspartate(1-)  (intracellular)
   Genes: CDHC02_1082 or MetaCyc_GI5N_1109_MONOMER

12. L-alanine:oxaloacetate aminotransferase, EC 2.6.1.12
   pyruvate + L-aspartate(1-) ⇌ L-alanine zwitterion + oxaloacetate  (intracellular)
   Genes: CDHC02_2031

13. L-Alanine:2-oxoglutarate aminotransferase, EC 2.6.1.2
   pyruvate + L-glutamate ⇌ 2-oxoglutarate + L-alanine zwitterion  (intracellular)
   Genes: CDHC02_2031 or MetaCyc_GI5N_2089_MONOMER

14. L-Glutamate:NADP+ oxidoreductase (deaminating), EC 1.4.1.13, 1.4.1.2, 1.4.1.3, 1.4.1.4
   H2O + NADP(+) + L-glutamate ⇌ H(+) + NH4(+) + 2-oxoglutarate + NADPH  (intracellular)
   Genes: CDHC02_1434 or MetaCyc_GI5N_1471_MONOMER

15. L-glutamate:NAD+ oxidoreductase (deaminating), EC 1.4.1.2, 1.4.1.3, 1.4.1.4
   H2O + NAD(+) + L-glutamate ⇌ H(+) + NADH(2-) + NH4(+) + 2-oxoglutarate  (intracellular)
   Genes: CDHC02_1434

16. L-glutamate:NAD+ oxidoreductase (transaminating), EC 1.4.1.14
   H(+) + NADH(2-) + 2-oxoglutarate + L-glutamine zwitterion ⇌ NAD(+) + 2 L-glutamate  (intracellular)
   Genes: CDHC02_1434 or CDHC02_1514

17. L-Glutamate:ammonia ligase (ADP-forming), EC 6.3.1.2
   H(+) + L-glutamine zwitterion + ADP + phosphate ⇌ NH4(+) + ATP + L-glutamate  (intracellular)
   Genes: CDHC02_1528 or CDHC02_1541 or MetaCyc_GI5N_1565_MONOMER or MetaCyc_GI5N_1578_MONOMER

18. L-glutamine:D-fructose-6-phosphate isomerase (deaminating), EC 2.6.1.16
   L-glutamine zwitterion + beta-D-fructofuranose 6-phosphate(2-) ⇌ 2-ammonio-2-deoxy-D-glucopyranose 6-phosphate(1-) + L-glutamate  (intracellular)
   Genes: CDHC02_1570 or CDHC02_0466 or MetaCyc_GI5N_1610_MONOMER

19. L-Glutamine amidohydrolase, EC 1.4.1.13, 1.4.7.1, 3.5.1.2, 3.5.1.38, 4.3.3.6, 6.3.5.4, 6.3.5.5
   H2O + L-glutamine zwitterion ⇌ NH4(+) + L-glutamate  (intracellular)
   Genes: CDHC02_1528 or CDHC02_1541 or MetaCyc_GI5N_1269_MONOMER or MetaCyc_GI5N_1270_MONOMER or MetaCyc_GI5N_1551_MONOMER

20. L-Glutamate:NADP+ oxidoreductase (transaminating), EC 1.4.1.13
   H(+) + 2-oxoglutarate + L-glutamine zwitterion + NADPH ⇌ NADP(+) + 2 L-glutamate  (intracellular)
   Genes: CDHC02_1434 or CDHC02_1514

21. L-Aspartate:2-oxoglutarate aminotransferase, EC 2.6.1.1
   oxaloacetate + L-glutamate ⇌ 2-oxoglutarate + L-aspartate(1-)  (intracellular)
   Genes: CDHC02_2031 or MetaCyc_GI5N_220_MONOMER

22. 2-oxoglutaramate amidohydrolase, EC 3.5.1.-, 3.5.1.111, 3.5.1.3, 3.5.1.36
   H2O + 2-oxoglutaramate ⇌ NH4(+) + 2-oxoglutarate  (intracellular)
   Genes: MetaCyc_GI5N_2062_MONOMER

23. 4-aminobutanoate:2-oxoglutarate aminotransferase, EC 2.6.1.19
   4-oxobutanoate + L-glutamate ⇌ 4-aminobutanoate + 2-oxoglutarate  (intracellular)
   Genes: MetaCyc_GI5N_1106_MONOMER

24. L-Alanine:NAD+ oxidoreductase (deaminating), EC 1.4.1.1
   H2O + L-alanine zwitterion + NAD(+) ⇌ H(+) + NADH(2-) + NH4(+) + pyruvate  (intracellular)
   Genes: CDHC02_2031

25. Succinate-semialdehyde:NAD+ oxidoreductase, EC 1.2.1.16, 1.2.1.24
   2 H(+) + NADH(2-) + succinate(2-) ⇌ 4-oxobutanoate + H2O + NAD(+)  (intracellular)
   Genes: CDHC02_0747 or CDHC02_2196

26. Succinate-semialdehyde:NADP+ oxidoreductase, EC 1.2.1.16, 1.2.1.79
   2 H(+) + succinate(2-) + NADPH ⇌ 4-oxobutanoate + H2O + NADP(+)  (intracellular)
   Genes: CDHC02_0747 or CDHC02_2196 or MetaCyc_GI5N_768_MONOMER

27. Carbon-dioxide:ammonia ligase (ADP-forming,carbamate-phosphorylating), EC 6.3.4.16
   3 H(+) + carbamoyl phosphate(2-) + 2 ADP + phosphate ⇌ CO(2) + NH4(+) + H2O + 2 ATP  (intracellular)
   Genes: MetaCyc_GI5N_1269_MONOMER or MetaCyc_GI5N_1270_MONOMER

28. L-Alanine:glyoxylate aminotransferase, EC 2.6.1.44
   pyruvate + glycine ⇌ L-alanine zwitterion + glyoxylate  (intracellular)
   Genes: CDHC02_2031

29. 2-(Nomega-L-arginino)succinate arginine-lyase (fumarate-forming), EC 4.3.2.1
   L-argininium(1+) + fumarate(2-) ⇌ (N(omega)-L-arginino)succinate(1-)  (intracellular)
   Genes: CDHC02_1083 or MetaCyc_GI5N_1110_MONOMER